PWY-6151-GS in Serinicoccus marinus
Subsystem of Serinicoccus-marinus (paromita98/RECONSTRUCTION-OF-GENOME-SCALE-METABOLIC-MODEL), a genome-scale metabolic model of Serinicoccus marinus. It holds 4 reactions and 2 genes.

- Homocysteine + 5-Methyltetrahydropteroyltri-L-glutamate -> L-Methionine + Tetrahydropteroyltri-L-glutamate in the cytosol. 5-Methyltetrahydropteroyltri-L-glutamate:L-homocysteine S-methyltransferase (EC 2.1.1.14), no gene assigned.
- H2O + ATP + L-Methionine -> PPi + Phosphate + H+ + S-Adenosyl-L-methionine in the cytosol. ATP:L-methionine S-adenosyltransferase (EC 2.5.1.6, 2.4.2.13), encoded by NZ_CP043808_1_1842706_1841501.
- 5-Methyltetrahydropteroyltri-L-glutamate + Selenohomocysteine <-> Tetrahydropteroyltri-L-glutamate + Selenomethionine in the cytosol. 5-methyltetrahydropteroyltri-L-glutamate:L-selenohomocysteine Se-methyltransferase (EC 2.1.1.13), encoded by NZ_CP043808_1_2792669_2796247.
- H2O + ATP + Selenomethionine -> PPi + Phosphate + H+ + Se-Adenosylselenomethionine in the cytosol. ATP:L-selenomethione S-adenosyltransferase (EC 2.5.1.6, 2.4.2.13), encoded by NZ_CP043808_1_1842706_1841501.

Genes: NZ_CP043808_1_1842706_1841501, NZ_CP043808_1_2792669_2796247